UDP-N-acetylmuramoyl-pentapeptide biosynthesis I (meso-diaminopimelate containing) in an organism or community that the file does not name
Subsystem of 370_genome (pavan-kumar-s/community_modelling), a genome-scale metabolic model of an organism or community that the file does not name. It holds 9 reactions and 7 genes.

- L-Glutamate ⇌ D-Glutamate in the cytosol. glutamate racemase (EC 5.1.1.3), encoded by NODE_2_57504_58292.
- ATP + D-Glutamate + UDP-N-acetylmuramoyl-L-alanine → H+ + ADP + Phosphate + UDP-N-acetylmuramoyl-L-alanyl-D-glutamate in the cytosol. UDP-N-acetylmuramoyl-L-alanine:D-glutamate ligase(ADP-forming) (EC 6.3.2.9), encoded by NODE_1_1196814_1195420.
- Phosphoenolpyruvate + UDP-N-acetylglucosamine → Phosphate + UDP-N-acetylglucosamine enolpyruvate in the cytosol. Phosphoenolpyruvate:UDP-N-acetyl-D-glucosamine 1-carboxyvinyl-transferase (EC 2.5.1.7), encoded by NODE_2_555552_554248.
- H+ + NADH + UDP-N-acetylglucosamine enolpyruvate → NAD + UDP-MurNAc in the cytosol. UDP-N-acetylmuramate:NADP+ oxidoreductase (EC 1.3.1.98, 1.1.1.158), encoded by NODE_2_469444_468236.
- ATP + L-Alanine + UDP-MurNAc → H+ + ADP + Phosphate + UDP-N-acetylmuramoyl-L-alanine in the cytosol. UDP-N-acetylmuramate:L-alanine ligase (ADP-forming) (EC 6.3.2.8), encoded by NODE_1_1192825_1191386.
- H+ + NADPH + UDP-N-acetylglucosamine enolpyruvate → NADP + UDP-MurNAc in the cytosol. UDP-N-acetylmuramate:NADP+ oxidoreductase (EC 1.3.1.98, 1.1.1.158), encoded by NODE_2_469444_468236.
- ATP + 2 D-Alanine → H+ + ADP + Phosphate + Ala-Ala in the cytosol. D-AlanineD-Alanine ligase (ADP-forming) (EC 6.3.2.4), encoded by NODE_3_121561_120377.
- ATP + Ala-Ala + UDP-N-acetylmuramoyl-L-alanyl-D-glutamyl-L-lysine → H+ + ADP + Phosphate + UDP-N-acetylmuramoyl-L-alanyl-D-glutamyl-L-lysyl-D-alanyl-D-alanine in the cytosol. UDP-N-acetylmuramoyl-L-alanyl-D-glutamyl-L-lysine:alanyl-D-alanine ligase (ADP-forming) (EC 6.3.2.10), encoded by NODE_1_1199492_1198335.
- ATP + Ala-Ala + UDP-N-acetylmuramoyl-L-alanyl-D-gamma-glutamyl-meso-2-6-diaminopimelate → H+ + ADP + Phosphate + UDP-N-acetylmuramoyl-L-alanyl-D-glutamyl-6-carboxy-L-lysyl-D-alanyl- D-alanine in the cytosol. UDP-N-acetylmuramoyl-L-alanyl-D-glutamyl-meso-2,6-diaminoheptanedioate:D-alanyl-D-alanine ligase(ADP-forming) (EC 6.3.2.10), encoded by NODE_1_1199492_1198335.

Genes: NODE_2_57504_58292, NODE_2_555552_554248, NODE_3_121561_120377, NODE_1_1196814_1195420, NODE_2_469444_468236, NODE_1_1192825_1191386, NODE_1_1199492_1198335